# Cardiolipin Biosynthesis CL(10:0/a-13:0/16:0/21:0) (PW180909)

Organism: Homo sapiens
Category: Metabolic

## Description
Cardiolipin (CL) is an important component of the inner mitochondrial membrane where it constitutes about 20% of the total lipid composition. It is essential for the optimal function of numerous enzymes that are involved in mitochondrial energy metabolism (Wikipedia). Cardiolipin biosynthesis occurs mainly in the mitochondria, but there also exists an alternative synthesis route for CDP-diacylglycerol that takes place in the endoplasmic reticulum. This second route may supplement this pathway. All membrane-localized enzymes are coloured dark green in the image. First, dihydroxyacetone phosphate (or glycerone phosphate) from glycolysis is used by the cytosolic enzyme glycerol-3-phosphate dehydrogenase [NAD(+)] to synthesize sn-glycerol 3-phosphate. Second, the mitochondrial outer membrane enzyme glycerol-3-phosphate acyltransferase esterifies an acyl-group to the sn-1 position of sn-glycerol 3-phosphate to form 1-acyl-sn-glycerol 3-phosphate (lysophosphatidic acid or LPA). Third, the enzyme 1-acyl-sn-glycerol-3-phosphate acyltransferase converts LPA into phosphatidic acid (PA or 1,2-diacyl-sn-glycerol 3-phosphate) by esterifying an acyl-group to the sn-2 position of the glycerol backbone. PA is then transferred to the inner mitochondrial membrane to continue cardiolipin synthesis. Fourth, magnesium-dependent phosphatidate cytidylyltransferase catalyzes the conversion of PA into CDP-diacylglycerol. Fifth, CDP-diacylglycerol--glycerol-3-phosphate 3-phosphatidyltransferase synthesizes phosphatidylglycerophosphate (PGP). Sixth, phosphatidylglycerophosphatase and protein-tyrosine phosphatase dephosphorylates PGP to form phosphatidylglycerol (PG). Last, cardiolipin synthase catalyzes the synthesis of cardiolipin by transferring a phosphatidyl group from a second CDP-diacylglycerol to PG. It requires a divalent metal cation cofactor.

## Reactions among these elements
1. Dihydroxyacetone phosphate + NADH => Glycerol 3-phosphate + NAD; catalyst: Glycerol-3-phosphate dehydrogenase [NAD(+)], cytoplasmic (GPD1)
2. Decanoyl-CoA + Glycerol 3-phosphate => Coenzyme A + LysoPA(10:0/0:0); catalyst: Glycerol-3-phosphate acyltransferase (GPAM), glycerol-3-phosphate acyltransferase
3. LysoPA(10:0/0:0) + Anteisotridecanoyl-CoA => Coenzyme A + PA(10:0/a-13:0); catalyst: 1-Acyl-sn-glycerol-3-phosphate acyltransferase epsilon

## Proteins
Glycerol-3-phosphate dehydrogenase [NAD(+)], cytoplasmic (GPD1, P21695); 1-Acyl-sn-glycerol-3-phosphate acyltransferase epsilon (AGPAT5, Q9NUQ2); Phosphatidate cytidylyltransferase 2 (CDS2, O95674); CDP-diacylglycerol--glycerol-3-phosphate 3-phosphatidyltransferase, mitochondrial (PGS1, Q32NB8); Phosphatidylglycerophosphatase and protein-tyrosine phosphatase 1 (PTPMT1, Q8WUK0); Cardiolipin synthase (CRLS1, Q9UJA2); Glycerol-3-phosphate acyltransferase

## Genes in the diagram
GPAM

## Metabolites
Anteisotridecanoyl-CoA; Coenzyme A; Cytidine monophosphate; Cytidine triphosphate; Decanoyl-CoA; Dihydroxyacetone phosphate; Glycerol 3-phosphate; Hydrogen Ion; LysoPA(10:0/0:0); NAD; NADH; PA(10:0/a-13:0); PG(16:0/16:0); Phosphate; Pyrophosphate; Water

## References
PMID 16678169, PMID 21173190, PMID 22409430, PMID 18238778